Nitrogen metabolism in Capsella rubella
Subsystem of Capsella_rubella_SEED_model (dengxiao01/model_contorl), a genome-scale metabolic model of Capsella rubella. It holds 3 reactions and 4 genes.
The model file names no subsystems; reactions are grouped by the subsystem or pathway that their identifiers have in BiGG, VMH, KEGG or MetaCyc, so a group may be only a fragment of its pathway.

1. carbonate hydro lyase carbon dioxide forming (rxn00102_c0), EC 4.2.1.1
   H+ + H2CO3 <=> H2O + CO2  (cytosol_0)
   Genes: Carubv10014147m or Carubv10001757m

2. carbonate hydro lyase carbon dioxide forming d0 (rxn00102_d0), EC 4.2.1.1
   H+ + H2CO3 <=> H2O + CO2  (stroma_0)
   Genes: Carubv10014147m or Carubv10001757m

3. nitrite NAD plus oxidoreductase (rxn00571_c0), EC 1.6.6.1, 1.7.1.1, 1.7.1.2
   NADH + H+ + Nitrate => H2O + NAD + Nitrite  (cytosol_0)
   Genes: Carubv10019732m or Carubv10008249m